A KEGG organism pathway
Organism: Moraxella sp. K23 (Prokaryotes > Bacteria > other Gammaproteobacteria > Moraxella)
Derived from the reference map by orthology, which does not show that the pathway is active here.
Only part of this genome's gene assignments is listed here.

Reaction sequence 1 (genes listed for only part of it):
Step 1: Palmitoyl-CoA => trans-Hexadec-2-enoyl-CoA. Reaction R01279.
Step 2: trans-Hexadec-2-enoyl-CoA <=> (S)-3-Hydroxyhexadecanoyl-CoA. (S)-3-Hydroxyhexadecanoyl-CoA <=> trans-Hexadec-2-enoyl-CoA + H2O (R04738, EC 4.2.1.17). Catalysed by 3-hydroxyacyl-CoA dehydrogenase / enoyl-CoA hydratase / 3-hydroxybutyryl-CoA epimerase: MOXK23_02790; 3-hydroxyacyl-CoA dehydrogenase / enoyl-CoA hydratase / 3-hydroxybutyryl-CoA epimerase / enoyl-CoA isomerase: fadB (MOXK23_03350).
Step 3: (S)-3-Hydroxyhexadecanoyl-CoA <=> 3-Oxopalmitoyl-CoA. (S)-3-Hydroxyhexadecanoyl-CoA + NAD+ <=> 3-Oxopalmitoyl-CoA + NADH + H+ (R04737, EC 1.1.1.35). Catalysed by 3-hydroxyacyl-CoA dehydrogenase / enoyl-CoA hydratase / 3-hydroxybutyryl-CoA epimerase: MOXK23_02790; 3-hydroxyacyl-CoA dehydrogenase / enoyl-CoA hydratase / 3-hydroxybutyryl-CoA epimerase / enoyl-CoA isomerase: fadB.
Step 4: 3-Oxopalmitoyl-CoA <=> Tetradecanoyl-CoA + Acetyl-CoA. Tetradecanoyl-CoA + Acetyl-CoA <=> CoA + 3-Oxopalmitoyl-CoA (R03991, EC 2.3.1.16). Catalysed by acetyl-CoA acyltransferase: fadA (MOXK23_03360).
Step 5: Tetradecanoyl-CoA => trans-Tetradec-2-enoyl-CoA. Reaction R03990.
Step 6: trans-Tetradec-2-enoyl-CoA <=> (S)-3-Hydroxytetradecanoyl-CoA. (S)-3-Hydroxytetradecanoyl-CoA <=> trans-Tetradec-2-enoyl-CoA + H2O (R04740, EC 4.2.1.17). Catalysed by 3-hydroxyacyl-CoA dehydrogenase / enoyl-CoA hydratase / 3-hydroxybutyryl-CoA epimerase: MOXK23_02790; 3-hydroxyacyl-CoA dehydrogenase / enoyl-CoA hydratase / 3-hydroxybutyryl-CoA epimerase / enoyl-CoA isomerase: fadB.
Step 7: (S)-3-Hydroxytetradecanoyl-CoA <=> 3-Oxotetradecanoyl-CoA. (S)-3-Hydroxytetradecanoyl-CoA + NAD+ <=> 3-Oxotetradecanoyl-CoA + NADH (R04739, EC 1.1.1.35). Catalysed by 3-hydroxyacyl-CoA dehydrogenase / enoyl-CoA hydratase / 3-hydroxybutyryl-CoA epimerase: MOXK23_02790; 3-hydroxyacyl-CoA dehydrogenase / enoyl-CoA hydratase / 3-hydroxybutyryl-CoA epimerase / enoyl-CoA isomerase: fadB.
Step 8: 3-Oxotetradecanoyl-CoA <=> Lauroyl-CoA + Acetyl-CoA. Lauroyl-CoA + Acetyl-CoA <=> CoA + 3-Oxotetradecanoyl-CoA (R03858, EC 2.3.1.16). Catalysed by acetyl-CoA acyltransferase: fadA.
Step 9: Lauroyl-CoA => 2-trans-Dodecenoyl-CoA. Reaction R03857.
Step 10: 2-trans-Dodecenoyl-CoA <=> (S)-3-Hydroxydodecanoyl-CoA. (S)-3-Hydroxydodecanoyl-CoA <=> 2-trans-Dodecenoyl-CoA + H2O (R04170, EC 4.2.1.17). Catalysed by 3-hydroxyacyl-CoA dehydrogenase / enoyl-CoA hydratase / 3-hydroxybutyryl-CoA epimerase: MOXK23_02790; 3-hydroxyacyl-CoA dehydrogenase / enoyl-CoA hydratase / 3-hydroxybutyryl-CoA epimerase / enoyl-CoA isomerase: fadB.
Step 11: (S)-3-Hydroxydodecanoyl-CoA <=> 3-Oxododecanoyl-CoA. (S)-3-Hydroxydodecanoyl-CoA + NAD+ <=> 3-Oxododecanoyl-CoA + NADH + H+ (R04741, EC 1.1.1.35). Catalysed by 3-hydroxyacyl-CoA dehydrogenase / enoyl-CoA hydratase / 3-hydroxybutyryl-CoA epimerase: MOXK23_02790; 3-hydroxyacyl-CoA dehydrogenase / enoyl-CoA hydratase / 3-hydroxybutyryl-CoA epimerase / enoyl-CoA isomerase: fadB.
Step 12: 3-Oxododecanoyl-CoA <=> Decanoyl-CoA + Acetyl-CoA. Decanoyl-CoA + Acetyl-CoA <=> CoA + 3-Oxododecanoyl-CoA (R04742, EC 2.3.1.16). Catalysed by acetyl-CoA acyltransferase: fadA.
Step 13: Decanoyl-CoA => trans-Dec-2-enoyl-CoA. Reaction R04754.
Step 14: trans-Dec-2-enoyl-CoA <=> (S)-Hydroxydecanoyl-CoA. (S)-Hydroxydecanoyl-CoA <=> trans-Dec-2-enoyl-CoA + H2O (R04744, EC 4.2.1.17). Catalysed by 3-hydroxyacyl-CoA dehydrogenase / enoyl-CoA hydratase / 3-hydroxybutyryl-CoA epimerase: MOXK23_02790; 3-hydroxyacyl-CoA dehydrogenase / enoyl-CoA hydratase / 3-hydroxybutyryl-CoA epimerase / enoyl-CoA isomerase: fadB.
Step 15: (S)-Hydroxydecanoyl-CoA <=> 3-Oxodecanoyl-CoA. Reaction R04743.
Step 16: 3-Oxodecanoyl-CoA <=> Octanoyl-CoA + Acetyl-CoA. Octanoyl-CoA + Acetyl-CoA <=> CoA + 3-Oxodecanoyl-CoA (R03778, EC 2.3.1.16). Catalysed by acetyl-CoA acyltransferase: fadA.
Step 17: Octanoyl-CoA => trans-Oct-2-enoyl-CoA. Reaction R03777.
Step 18: trans-Oct-2-enoyl-CoA <=> (S)-3-Hydroxyoctanoyl-CoA. (S)-3-Hydroxyoctanoyl-CoA <=> trans-Oct-2-enoyl-CoA + H2O (R04746, EC 4.2.1.17). Catalysed by 3-hydroxyacyl-CoA dehydrogenase / enoyl-CoA hydratase / 3-hydroxybutyryl-CoA epimerase: MOXK23_02790; 3-hydroxyacyl-CoA dehydrogenase / enoyl-CoA hydratase / 3-hydroxybutyryl-CoA epimerase / enoyl-CoA isomerase: fadB.
Step 19: (S)-3-Hydroxyoctanoyl-CoA <=> 3-Oxooctanoyl-CoA. (S)-3-Hydroxyoctanoyl-CoA + NAD+ <=> 3-Oxooctanoyl-CoA + NADH + H+ (R04745, EC 1.1.1.35). Catalysed by 3-hydroxyacyl-CoA dehydrogenase / enoyl-CoA hydratase / 3-hydroxybutyryl-CoA epimerase: MOXK23_02790; 3-hydroxyacyl-CoA dehydrogenase / enoyl-CoA hydratase / 3-hydroxybutyryl-CoA epimerase / enoyl-CoA isomerase: fadB.
Step 20: 3-Oxooctanoyl-CoA <=> Hexanoyl-CoA + Acetyl-CoA. Hexanoyl-CoA + Acetyl-CoA <=> CoA + 3-Oxooctanoyl-CoA (R04747, EC 2.3.1.16). Catalysed by acetyl-CoA acyltransferase: fadA.
Step 21: Hexanoyl-CoA => trans-Hex-2-enoyl-CoA. Reaction R04751.
Step 22: trans-Hex-2-enoyl-CoA <=> (S)-Hydroxyhexanoyl-CoA. (S)-Hydroxyhexanoyl-CoA <=> trans-Hex-2-enoyl-CoA + H2O (R04749, EC 4.2.1.17). Catalysed by 3-hydroxyacyl-CoA dehydrogenase / enoyl-CoA hydratase / 3-hydroxybutyryl-CoA epimerase: MOXK23_02790; 3-hydroxyacyl-CoA dehydrogenase / enoyl-CoA hydratase / 3-hydroxybutyryl-CoA epimerase / enoyl-CoA isomerase: fadB.
Step 23: (S)-Hydroxyhexanoyl-CoA <=> 3-Oxohexanoyl-CoA. (S)-Hydroxyhexanoyl-CoA + NAD+ <=> 3-Oxohexanoyl-CoA + NADH + H+ (R04748, EC 1.1.1.35). Catalysed by 3-hydroxyacyl-CoA dehydrogenase / enoyl-CoA hydratase / 3-hydroxybutyryl-CoA epimerase: MOXK23_02790; 3-hydroxyacyl-CoA dehydrogenase / enoyl-CoA hydratase / 3-hydroxybutyryl-CoA epimerase / enoyl-CoA isomerase: fadB.
Step 24: 3-Oxohexanoyl-CoA <=> Butanoyl-CoA + Acetyl-CoA. Acetyl-CoA + Butanoyl-CoA <=> CoA + 3-Oxohexanoyl-CoA (R01177, EC 2.3.1.16, 2.3.1.9). Catalysed by acetyl-CoA C-acetyltransferase: MOXK23_03420; acetyl-CoA acyltransferase: fadA.
Step 25: Butanoyl-CoA <=> Crotonoyl-CoA. Reaction R01175.
Step 26: Crotonoyl-CoA <=> (S)-3-Hydroxybutanoyl-CoA. (S)-3-Hydroxybutanoyl-CoA <=> Crotonoyl-CoA + H2O (R03026, EC 4.2.1.17). Catalysed by 3-hydroxyacyl-CoA dehydrogenase / enoyl-CoA hydratase / 3-hydroxybutyryl-CoA epimerase: MOXK23_02790; 3-hydroxyacyl-CoA dehydrogenase / enoyl-CoA hydratase / 3-hydroxybutyryl-CoA epimerase / enoyl-CoA isomerase: fadB.
Step 27: (S)-3-Hydroxybutanoyl-CoA <=> Acetoacetyl-CoA. (S)-3-Hydroxybutanoyl-CoA + NAD+ <=> Acetoacetyl-CoA + NADH + H+ (R01975, EC 1.1.1.35). Catalysed by 3-hydroxyacyl-CoA dehydrogenase / enoyl-CoA hydratase / 3-hydroxybutyryl-CoA epimerase: MOXK23_02790; 3-hydroxyacyl-CoA dehydrogenase / enoyl-CoA hydratase / 3-hydroxybutyryl-CoA epimerase / enoyl-CoA isomerase: fadB.
Step 28: Acetoacetyl-CoA <=> Acetyl-CoA. 2 Acetyl-CoA <=> CoA + Acetoacetyl-CoA (R00238, EC 2.3.1.16, 2.3.1.9). Catalysed by acetyl-CoA C-acetyltransferase: MOXK23_03420; acetyl-CoA acyltransferase: fadA.

Reaction sequence 2 (genes listed for only part of it):
Step 1: Acetyl-[acyl-carrier protein] + Malonyl-[acyl-carrier protein] => Acetoacetyl-[acp]. Acetyl-[acyl-carrier protein] + Malonyl-[acyl-carrier protein] <=> Acetoacetyl-[acp] + CO2 + Acyl-carrier protein (R04355, EC 2.3.1.179, 2.3.1.41). Catalysed by 3-oxoacyl-[acyl-carrier-protein] synthase I: fabB (MOXK23_05030); 3-oxoacyl-[acyl-carrier-protein] synthase II: fabF (MOXK23_20630).
Step 2: Acetoacetyl-[acp] => (3R)-3-Hydroxybutanoyl-[acyl-carrier protein]. Reaction R04533.
Step 3: (3R)-3-Hydroxybutanoyl-[acyl-carrier protein] => But-2-enoyl-[acyl-carrier protein]. (3R)-3-Hydroxybutanoyl-[acyl-carrier protein] <=> But-2-enoyl-[acyl-carrier protein] + H2O (R04428, EC 4.2.1.59). Catalysed by 3-hydroxyacyl-[acyl-carrier-protein] dehydratase: fabZ (MOXK23_10960).
Step 4: But-2-enoyl-[acyl-carrier protein] => Butyryl-[acp]. Reaction R04429 or R04430.
Step 5: Butyryl-[acp] + Malonyl-[acyl-carrier protein] => 3-Oxohexanoyl-[acp]. Butyryl-[acp] + Malonyl-[acyl-carrier protein] <=> 3-Oxohexanoyl-[acp] + CO2 + Acyl-carrier protein (R04952, EC 2.3.1.179, 2.3.1.41). Catalysed by 3-oxoacyl-[acyl-carrier-protein] synthase I: fabB; 3-oxoacyl-[acyl-carrier-protein] synthase II: fabF.
Step 6: 3-Oxohexanoyl-[acp] => (3R)-3-Hydroxyhexanoyl-[acyl-carrier protein]. Reaction R04953.
Step 7: (3R)-3-Hydroxyhexanoyl-[acyl-carrier protein] => trans-Hex-2-enoyl-[acp]. (3R)-3-Hydroxyhexanoyl-[acyl-carrier protein] <=> trans-Hex-2-enoyl-[acp] + H2O (R04954, EC 4.2.1.59). Catalysed by 3-hydroxyacyl-[acyl-carrier-protein] dehydratase: fabZ.
Step 8: trans-Hex-2-enoyl-[acp] => Hexanoyl-[acp]. Reaction R04955 or R04956.
Step 9: Hexanoyl-[acp] + Malonyl-[acyl-carrier protein] => 3-Oxooctanoyl-[acp]. Hexanoyl-[acp] + Malonyl-[acyl-carrier protein] <=> 3-Oxooctanoyl-[acp] + CO2 + Acyl-carrier protein (R04957, EC 2.3.1.179, 2.3.1.41). Catalysed by 3-oxoacyl-[acyl-carrier-protein] synthase I: fabB; 3-oxoacyl-[acyl-carrier-protein] synthase II: fabF.
Step 10: 3-Oxooctanoyl-[acp] => (3R)-3-Hydroxyoctanoyl-[acyl-carrier protein]. Reaction R04536.
Step 11: (3R)-3-Hydroxyoctanoyl-[acyl-carrier protein] => trans-Oct-2-enoyl-[acp]. (3R)-3-Hydroxyoctanoyl-[acyl-carrier protein] <=> trans-Oct-2-enoyl-[acp] + H2O (R04537, EC 4.2.1.59). Catalysed by 3-hydroxyacyl-[acyl-carrier-protein] dehydratase: fabZ.
Step 12: trans-Oct-2-enoyl-[acp] => Octanoyl-[acp]. Reaction R04958 or R04959.
Step 13: Octanoyl-[acp] + Malonyl-[acyl-carrier protein] => 3-Oxodecanoyl-[acp]. Octanoyl-[acp] + Malonyl-[acyl-carrier protein] <=> 3-Oxodecanoyl-[acp] + CO2 + Acyl-carrier protein (R04960, EC 2.3.1.179, 2.3.1.41). Catalysed by 3-oxoacyl-[acyl-carrier-protein] synthase I: fabB; 3-oxoacyl-[acyl-carrier-protein] synthase II: fabF.
Step 14: 3-Oxodecanoyl-[acp] => (3R)-3-Hydroxydecanoyl-[acyl-carrier protein]. Reaction R04534.
Step 15: (3R)-3-Hydroxydecanoyl-[acyl-carrier protein] => trans-Dec-2-enoyl-[acp]. (3R)-3-Hydroxydecanoyl-[acyl-carrier protein] <=> trans-Dec-2-enoyl-[acp] + H2O (R04535, EC 4.2.1.59). Catalysed by 3-hydroxyacyl-[acyl-carrier-protein] dehydratase: fabZ.
Step 16: trans-Dec-2-enoyl-[acp] => Decanoyl-[acp]. Reaction R04961 or R04962.
Step 17: Decanoyl-[acp] + Malonyl-[acyl-carrier protein] => 3-Oxododecanoyl-[acp]. Decanoyl-[acp] + Malonyl-[acyl-carrier protein] <=> 3-Oxododecanoyl-[acp] + CO2 + Acyl-carrier protein (R04963, EC 2.3.1.179, 2.3.1.41). Catalysed by 3-oxoacyl-[acyl-carrier-protein] synthase I: fabB; 3-oxoacyl-[acyl-carrier-protein] synthase II: fabF.
Step 18: 3-Oxododecanoyl-[acp] => (3R)-3-Hydroxydodecanoyl-[acyl-carrier protein]. Reaction R04964.
Step 19: (3R)-3-Hydroxydodecanoyl-[acyl-carrier protein] => trans-Dodec-2-enoyl-[acp]. (3R)-3-Hydroxydodecanoyl-[acyl-carrier protein] <=> trans-Dodec-2-enoyl-[acp] + H2O (R04965, EC 4.2.1.59). Catalysed by 3-hydroxyacyl-[acyl-carrier-protein] dehydratase: fabZ.
Step 20: trans-Dodec-2-enoyl-[acp] => Dodecanoyl-[acyl-carrier protein]. Reaction R04724 or R04725.
Step 21: Dodecanoyl-[acyl-carrier protein] + Malonyl-[acyl-carrier protein] => 3-Oxotetradecanoyl-[acp]. Dodecanoyl-[acyl-carrier protein] + Malonyl-[acyl-carrier protein] <=> 3-Oxotetradecanoyl-[acp] + CO2 + Acyl-carrier protein (R04726, EC 2.3.1.179, 2.3.1.41). Catalysed by 3-oxoacyl-[acyl-carrier-protein] synthase I: fabB; 3-oxoacyl-[acyl-carrier-protein] synthase II: fabF.
Step 22: 3-Oxotetradecanoyl-[acp] => (3R)-3-Hydroxytetradecanoyl-[acyl-carrier protein]. Reaction R04566.
Step 23: (3R)-3-Hydroxytetradecanoyl-[acyl-carrier protein] => trans-Tetradec-2-enoyl-[acp]. (3R)-3-Hydroxytetradecanoyl-[acyl-carrier protein] <=> trans-Tetradec-2-enoyl-[acp] + H2O (R04568, EC 4.2.1.59). Catalysed by 3-hydroxyacyl-[acyl-carrier-protein] dehydratase: fabZ.
Step 24: trans-Tetradec-2-enoyl-[acp] => Tetradecanoyl-[acp]. Reaction R04966 or R04967.
Step 25: Tetradecanoyl-[acp] + Malonyl-[acyl-carrier protein] => 3-Oxohexadecanoyl-[acp]. Tetradecanoyl-[acp] + Malonyl-[acyl-carrier protein] <=> 3-Oxohexadecanoyl-[acp] + CO2 + Acyl-carrier protein (R04968, EC 2.3.1.179, 2.3.1.41). Catalysed by 3-oxoacyl-[acyl-carrier-protein] synthase I: fabB; 3-oxoacyl-[acyl-carrier-protein] synthase II: fabF.
Step 26: 3-Oxohexadecanoyl-[acp] => (3R)-3-Hydroxypalmitoyl-[acyl-carrier protein]. Reaction R04543.
Step 27: (3R)-3-Hydroxypalmitoyl-[acyl-carrier protein] => trans-Hexadec-2-enoyl-[acp]. (3R)-3-Hydroxypalmitoyl-[acyl-carrier protein] <=> trans-Hexadec-2-enoyl-[acp] + H2O (R04544, EC 4.2.1.59). Catalysed by 3-hydroxyacyl-[acyl-carrier-protein] dehydratase: fabZ.
Step 28: trans-Hexadec-2-enoyl-[acp] => Hexadecanoyl-[acp]. Reaction R04969 or R04970.

Further reactions:
- Acetyl-CoA => Malonyl-CoA. ATP + Acetyl-CoA + HCO3- <=> ADP + Orthophosphate + Malonyl-CoA (R00742, EC 6.4.1.2). Catalysed by acetyl-CoA carboxylase, biotin carboxylase subunit: accC (MOXK23_10300); acetyl-CoA carboxylase carboxyl transferase subunit beta: accD (MOXK23_14720); acetyl-CoA carboxylase biotin carboxyl carrier protein: accB (MOXK23_10290).
- Malonyl-CoA => Malonyl-[acyl-carrier protein]. Malonyl-CoA + Acyl-carrier protein <=> CoA + Malonyl-[acyl-carrier protein] (R01626, EC 2.3.1.39). Catalysed by [acyl-carrier-protein] S-malonyltransferase: fabD (MOXK23_01790).
- Hexadecanoic acid => Palmitoyl-CoA. ATP + Hexadecanoic acid + CoA <=> AMP + Palmitoyl-CoA + Diphosphate (R01280, EC 6.2.1.3). Catalysed by long-chain-fatty-acid---CoA ligase: MOXK23_01710, MOXK23_02770.
- Hexadecanoyl-[acp] => 3-Oxostearoyl-[acp]. Hexadecanoyl-[acp] + Malonyl-[acyl-carrier protein] <=> 3-Oxostearoyl-[acp] + Acyl-carrier protein + CO2 (R07762, EC 2.3.1.179, 2.3.1.41). Catalysed by 3-oxoacyl-[acyl-carrier-protein] synthase I: fabB; 3-oxoacyl-[acyl-carrier-protein] synthase II: fabF.
- (3R)-3-Hydroxyoctadecanoyl-[acyl-carrier protein] => (2E)-Octadecenoyl-[acp]. (3R)-3-Hydroxyoctadecanoyl-[acyl-carrier protein] <=> (2E)-Octadecenoyl-[acp] + H2O (R07764, EC 2.3.1.-, 4.2.1.-). Catalysed by 3-hydroxyacyl-[acyl-carrier-protein] dehydratase: fabZ.

This pathway is Fatty acid metabolism - Moraxella sp. K23.
KEGG pathway morx01212
Class: Pathway map

Modules complete in this genome:
- beta-Oxidation, acyl-CoA synthesis (M00086)
- Fatty acid biosynthesis, elongation (M00083)
- beta-Oxidation (M00087)
